cyanide degradation in an organism or community that the file does not name
Subsystem of R_gnavus (DriesClose/Validation-PaRMMoSaHN), a genome-scale metabolic model of an organism or community that the file does not name. It holds 3 reactions.

1. Cysteine hydrogen-sulfide-lyase (adding HCN), EC 4.4.1.9
   HCN + Cysteine ⇌ H+ + H2S + L-3-Cyanoalanine  (cytosol)

2. L-cysteine hydrogen-sulfide-lyase (adding HCN), EC 4.4.1.9
   L-Cysteine + HCN → H+ + H2S + L-3-Cyanoalanine  (cytosol)

3. Cysteine hydrogen-sulfide-lyase (adding HCN), EC 4.4.1.9
   HCN + D-Cysteine → H+ + H2S + L-3-Cyanoalanine  (cytosol)